Transport, ABC system in an organism or community that the file does not name
Subsystem of SRR9205701.asm1 (Gibbons-Lab/2021_microbiome_course_data), a genome-scale metabolic model of an organism or community that the file does not name. It holds 5 reactions and 5 genes.
The model file names no subsystems; reactions are grouped by the subsystem or pathway that their identifiers have in BiGG, VMH, KEGG or MetaCyc, so a group may be only a fragment of its pathway.

1. L Alaninylglutamate  LalaLglu  transport via ABC system  periplasm
   L-alanine-L-glutamate [periplasm] + ATP [cytosol] + H2O [cytosol] -> L-alanine-L-glutamate [cytosol] + ADP [cytosol] + H+ [cytosol] + Phosphate [cytosol]
   Genes: k141_32_29

2. Carnosine transport via ABC system  periplasm
   ATP [cytosol] + L-Carnosine [periplasm] + H2O [cytosol] -> ADP [cytosol] + L-Carnosine [cytosol] + H+ [cytosol] + Phosphate [cytosol]
   Genes: k141_32_29

3. Phenylacetaldehyde transport via ABC system  periplasm
   ATP [cytosol] + H2O [cytosol] + Phenylacetaldehyde [periplasm] -> ADP [cytosol] + H+ [cytosol] + Phenylacetaldehyde [cytosol] + Phosphate [cytosol]
   Genes: k141_14_11

4. Urea transport via ABC system (periplasm)
   ATP [cytosol] + H2O [cytosol] + Urea [periplasm] -> ADP [cytosol] + H+ [cytosol] + Phosphate [cytosol] + Urea [cytosol]
   Genes: (k141_71_226 and k141_72_256) or (k141_71_226 and k141_9_70)

5. Pentanesulfonate transport via ABC system  periplasm
   ATP [cytosol] + H2O [cytosol] + Pentanesulfonate [periplasm] -> ADP [cytosol] + H+ [cytosol] + Pentanesulfonate [cytosol] + Phosphate [cytosol]
   Genes: k141_71_226

Genes: k141_32_29, k141_14_11, k141_71_226, k141_72_256, k141_9_70